One subsystem of AGORA2 Bacillus cereus R309803, a genome-scale metabolic model of Bacillus cereus R309803, version 2.01: 3 reactions and 24 genes.

- Glycodeoxycholic Acid + H2O → deoxycholic acid + Glycine + H+ in the extracellular space. Glycodeoxycholate hydrolysis by bile salt hydrolase (EC 3.5.1.24), encoded by WP_000402963.1 or BCERE0009_RS22390 or BCERE0009_RS27080 or BCERE0009_RS26275 or WP_000753394.1 or BCERE0009_RS22960 or BCERE0009_RS14755 or BCERE0009_RS24505 or WP_000184921.1 or WP_002073809.1 or BCERE0009_RS04175 or WP_001240644.1 or BCERE0009_RS24710 or WP_002019726.1 or WP_001266381.1 or BCERE0009_RS28490 or WP_000540621.1 or WP_033665203.1 or WP_000874070.1 or BCERE0009_RS14945 or BCERE0009_RS16475.
- 3alpha,7alpha,12alpha,24-Tetrahydroxy-5beta-cholestanoyl-CoA + NAD+ ⇌ 3alpha,7alpha,12alpha-trihydroxy-24-oxo-5beta-cholestan-26-oyl-CoA(4-) + H+ + NADH in the cytosol. rxn03289, encoded by WP_000486397.1 or BCERE0009_RS23780 or BCERE0009_RS13715.
- H2O + Taurodeoxycholic acid → deoxycholic acid + Taurine in the extracellular space. Taurodeoxycholate hydrolysis by bile salt hydrolase (EC 3.5.1.24), encoded by WP_001266381.1 or WP_002019726.1 or BCERE0009_RS24710 or WP_000184921.1 or WP_002073809.1 or WP_001240644.1 or BCERE0009_RS04175 or WP_000874070.1 or BCERE0009_RS16475 or BCERE0009_RS14945 or WP_000540621.1 or WP_033665203.1 or BCERE0009_RS28490 or BCERE0009_RS14755 or WP_000753394.1 or BCERE0009_RS22960 or WP_000402963.1 or BCERE0009_RS22390 or BCERE0009_RS27080 or BCERE0009_RS26275 or BCERE0009_RS24505.

Subsystem: Bile acid metabolism